Generated from BioCyc Pathway/Genome Database (bernardnguyen/RetSynth): N-acetylneuraminate and N-acetylmannosamine degradation II
Organism: an organism or community that the file does not name
8 reactions and 1 gene.

- N-acetyl-alpha-D-mannosamine ⇌ N-acetyl-alpha-D-glucosamine in the CCO-CYTOSOL. RXN-16006-CPD-13462//CPD-12541.21. (EC 5.1.3.8), encoded by G-43740.
- N-acetyl-beta-D-mannosamine ⇌ N-acetyl-alpha-D-glucosamine in the CCO-CYTOSOL. RXN-16006-N-ACETYL-D-MANNOSAMINE//CPD-12541.34. (EC 5.1.3.8), encoded by G-43740.
- N-Acetyl-D-mannosamine ⇌ N-acetyl-alpha-D-glucosamine in the CCO-CYTOSOL. RXN-16006-N-acetyl-D-mannosamine//CPD-12541.34. (EC 5.1.3.8), encoded by G-43740.
- N-acetyl-alpha-D-mannosamine ⇌ N-acetyl-beta-D-glucosamine in the CCO-CYTOSOL. RXN-16006-CPD-13462//N-ACETYL-D-GLUCOSAMINE.34. (EC 5.1.3.8), encoded by G-43740.
- N-Acetyl-D-mannosamine ⇌ N-acetyl-beta-D-glucosamine in the CCO-CYTOSOL. RXN-16006-N-acetyl-D-mannosamine//N-ACETYL-D-GLUCOSAMINE.47. (EC 5.1.3.8), encoded by G-43740.
- N-acetyl-alpha-D-mannosamine ⇌ N-Acetyl-D-glucosamine in the CCO-CYTOSOL. RXN-16006-CPD-13462//N-acetyl-D-glucosamine.34. (EC 5.1.3.8), encoded by G-43740.
- N-acetyl-beta-D-mannosamine ⇌ N-Acetyl-D-glucosamine in the CCO-CYTOSOL. RXN-16006-N-ACETYL-D-MANNOSAMINE//N-acetyl-D-glucosamine.47. (EC 5.1.3.8), encoded by G-43740.
- N-Acetyl-D-mannosamine ⇌ N-Acetyl-D-glucosamine in the CCO-CYTOSOL. D-Mannitol:NAD+ 2-oxidoreductase (EC 5.1.3.8), encoded by G-43740.